# De Novo Triacylglycerol Biosynthesis TG(18:1(11Z)/18:3(6Z,9Z,12Z)/20:2(11Z,14Z)) (SMP0074920, PW075936)

Organism: Bos taurus
Category: Metabolic

## Summary
A triglyceride (TG, triacylglycerol, TAG, or triacylglyceride) is an ester derived from glycerol and three fatty acids. Triglycerides are the main constituents of body fat in humans and other animals, as well as vegetable fat. They are also present in the blood to enable the bidirectional transference of adipose fat and blood glucose from the liver, and are a major component of human skin oils (Wikipedia). De novo biosynthesis of triglycerides is also known as the phosphatidic acid pathway, and it is mainly associated with the liver and adipose tissue. All membrane-localized enzymes are coloured dark green in the image. First, dihydroxyacetone phosphate (or glycerone phosphate) from glycolysis is used by the cytosolic enzyme glycerol-3-phosphate dehydrogenase [NAD(+)] to synthesize sn-glycerol 3-phosphate. Second, the mitochondrial outer membrane enzyme glycerol-3-phosphate acyltransferase esterifies an acyl-group to the sn-1 position of sn-glycerol 3-phosphate to form 1-acyl-sn-glycerol 3-phosphate (lysophosphatidic acid or LPA). The next three steps are localized to the endoplasmic reticulum membrane. The enzyme 1-acyl-sn-glycerol-3-phosphate acyltransferase converts LPA into phosphatidic acid (1,2-diacyl-sn-glycerol 3-phosphate) by esterifying an acyl-group to the sn-2 position of the glycerol backbone. Next, magnesium-dependent phosphatidate phosphatase catalyzes the conversion of phosphatidic acid into diacylglycerol. Last, the enzyme diacylglycerol O-acyltransferase synthesizes triacylglycerol from diacylglycerol and a fatty acyl-CoA.

## Steps
1. NADH + Dihydroxyacetone phosphate + Hydrogen Ion => NAD + Glycerol 3-phosphate; enzyme: Glycerol-3-phosphate dehydrogenase [NAD(+)], cytoplasmic (GPD1)
2. Glycerol 3-phosphate + cis-Vaccenoyl-CoA => Coenzyme A + LPA(18:1(11Z)/0:0); enzyme: Dihydroxyacetone phosphate acyltransferase (GNPAT)
3. Transport: LPA(18:1(11Z)/0:0) [Mitochondrial Outer Membrane] => LPA(18:1(11Z)/0:0) [Endoplasmic Reticulum Membrane]
4. gamma-Linolenoyl-CoA + LPA(18:1(11Z)/0:0) => Coenzyme A + PA(18:1(11Z)/18:3(6Z,9Z,12Z)); enzyme: 1-acyl-sn-glycerol-3-phosphate acyltransferase alpha (AGPAT1)
5. PA(18:1(11Z)/18:3(6Z,9Z,12Z)) + Water => DG(18:1(11Z)/18:3(6Z,9Z,12Z)/0:0) + Phosphate; enzyme: Lipin 1 (LPIN1)
6. DG(18:1(11Z)/18:3(6Z,9Z,12Z)/0:0) + Eicosadienoyl-CoA => Coenzyme A + TG(18:1(11Z)/18:3(6Z,9Z,12Z)/20:2(11Z,14Z)); enzyme: Diacylglycerol O-acyltransferase 1 (DGAT1)

## Linked pathways
Glycolysis via Dihydroxyacetone phosphate

## Proteins
Glycerol-3-phosphate dehydrogenase [NAD(+)], cytoplasmic (GPD1, Q5EA88); Dihydroxyacetone phosphate acyltransferase (GNPAT, A4IF87); Lipin 1 (LPIN1, E1BPE8); Diacylglycerol O-acyltransferase 1 (DGAT1, Q8MK44); 1-acyl-sn-glycerol-3-phosphate acyltransferase alpha (AGPAT1, Q95JH2)

## Metabolites
Coenzyme A; DG(18:1(11Z)/18:3(6Z,9Z,12Z)/0:0); Dihydroxyacetone phosphate; Eicosadienoyl-CoA; Glycerol 3-phosphate; Hydrogen Ion; LPA(18:1(11Z)/0:0); NAD; NADH; PA(18:1(11Z)/18:3(6Z,9Z,12Z)); Phosphate; TG(18:1(11Z)/18:3(6Z,9Z,12Z)/20:2(11Z,14Z)); Water; cis-Vaccenoyl-CoA; gamma-Linolenoyl-CoA